One subsystem of 263.91 (emmamglass/Bacterial_Pathogens_GENRE_Database), a genome-scale metabolic model of Francisella tularensis: 9 reactions and 12 genes.
The model file names no subsystems; reactions are grouped by the subsystem or pathway that their identifiers have in BiGG, VMH, KEGG or MetaCyc, so a group may be only a fragment of its pathway.
The model names genes by KEGG entries, such as ftl:FTL_1151. These are probably homologs, not this organism's own genes.

reaction | equation | compartment | EC | gene rule | PMID
Alpha,Alpha-Trehalase (Vacuolar) | TRHL + H2O ⇌ 2 D-Glucose | cytosol | 3.2.1.28 | ftl:FTL_1151 or ftq:RO31_1597 | -
Glycoside Hydrolase Family 77 Protein, Located In Cytosol | Maltose ⇌ D-Glucose + Amylose | cytosol | 2.4.1.25 | fto:X557_02625 | -
1,4-alpha-D-Glucan:orthophosphate alpha-D-glucosyltransferase | Glucose-1-phosphate + Amylose ⇌ Phosphate + Starch | cytosol | 2.4.1.1 | fto:X557_02625 or fto:X557_02620 or ftl:FTL_0482 | -
R06088 | Sucrose + H2O ⇌ FRUCTOSE + ALPHA-D-GLUCOSE | cytosol | 3.2.1.20, 3.2.1.26, 3.2.1.48 | ftq:RO31_1192 or fto:X557_05495 or ftm:FTM_0028 | -
Hexokinase | ATP + FRUCTOSE ⇌ ADP + H+ + 6-O-phosphonato-beta-D-fructofuranose | cytosol | 2.7.1.1, 2.7.1.4 | ftl:FTL_1492 | -
Adenosine Diphosphate Glucose Pyrophosphorylase | ATP + Glucose-1-phosphate → PPi + ADPglucose | cytosol | 2.7.7.27 | ftl:FTL_0485 | -
UDP-glucose:glycogen 4-alpha-D-glucosyltransferase | UDP → UDP-glucose | cytosol | 2.4.1.11, 2.4.1.12, 2.4.1.168 | myn:MyAD_10245 | -
Beta-Fructofuranosidase | 6-Phosphosucrose + H2O ⇌ D-glucose-6-phosphate + D-Fructose | cytosol | 3.2.1.26 | ftm:FTM_0028 | -
beta-D-Glucose 1-phosphate 1,6-phosphomutase | beta-D-Glucose 1-phosphate ⇌ beta-D-Glucose 6-phosphate | cytosol | 5.4.2.6 | csc:Csac_0438 | -

Genes: ftl:FTL_1151, ftq:RO31_1597, ftq:RO31_1192, fto:X557_05495, ftm:FTM_0028, fto:X557_02625, fto:X557_02620, ftl:FTL_0482, ftl:FTL_0485, myn:MyAD_10245, csc:Csac_0438, ftl:FTL_1492

Subsystem: Starch and sucrose metabolism